Methionine and cysteine metabolism in Bacteroides stercoris CC31F
Subsystem of AGORA2 Bacteroides stercoris CC31F, a genome-scale metabolic model of Bacteroides stercoris CC31F, version 2.01. It holds 19 reactions and 25 genes.

reaction | equation | compartment | EC | gene rule | PMID
AHCYSNS_r: S-adenosylhomocysteine nucleosidase reversible | S-Adenosyl-L-homocysteine + H2O <-> Adenine + S-Ribosyl-L-homocysteine | cytosol | 3.2.2.9 | (HMPREF1181_RS13900 or HMPREF1181_RS01215) and (HMPREF1181_RS13900 or HMPREF1181_RS01215) | -
RHCCE: S-ribosylhomocysteine cleavage enzyme | S-Ribosyl-L-homocysteine -> 4,5-dihydroxy-2,3-pentanedione + L-homocysteine | cytosol | 4.4.1.21 | HMPREF1181_RS01210 | -
AHSERL3: O-Acetyl-L-homoserine acetate-lyase | O-Acetyl-L-homoserine + Reduced thioredoxin + thiosulfate(2-) <-> Acetate + H+ + L-homocysteine + Sulfite + Oxidized thioredoxin | cytosol | 2.5.1.49 | HMPREF1181_RS07820 or HMPREF1181_RS05290 | -
CYSS3r: cysteine synthase (Thiosulfate) | O-Acetyl-L-serine + Reduced thioredoxin + thiosulfate(2-) <-> Acetate + L-cysteine + H+ + Sulfite + Oxidized thioredoxin | cytosol | 2.5.1.47 | HMPREF1181_RS01560 or HMPREF1181_RS14120 | -
CYSDS: Cysteine Desulfhydrase | L-cysteine + H2O -> Hydrogen sulfide + Ammonium + Pyruvate | cytosol | 4.4.1.1 | HMPREF1181_RS06410 | -
AHSERL2: O-acetylhomoserine (thiol)-lyase | O-Acetyl-L-homoserine + Hydrogen sulfide -> Acetate + H+ + L-homocysteine | cytosol | 2.5.1.49 | 1073351.3.1076.peg or 1073351.3.1610.peg | -
CYSTS: Cystathionine Beta-Synthase | L-homocysteine + L-serine -> L-cystathionine + H2O | cytosol | 4.2.1.22 | 1073351.3.2953_5.peg or 1073351.3.314_5.peg | -
CYSTGL: Cystathionine G-Lyase | L-cystathionine + H2O -> 2-Oxobutanoate + L-cysteine + Ammonium | cytosol | 4.4.1.1 | - | -
CYSTL: cystathionine b-lyase | L-cystathionine + H2O -> L-homocysteine + Ammonium + Pyruvate | cytosol | 4.4.1.8 | 1073351.3.1314_13.peg | -
METSr: 5-MethyltetrahydrofolateL-homocysteine S-methyltransferase | 5-Methyltetrahydrofolate + L-homocysteine <-> H+ + L-methionine + 5,6,7,8-Tetrahydrofolate | cytosol | 2.1.1.13 | HMPREF1181_RS04940 or HMPREF1181_RS04655 or WP_050759555.1 | -
METAT: Methionine Adenosyltransferase | ATP + H2O + L-methionine -> S-Adenosyl-L-methionine + phosphate + Diphosphate | cytosol | 2.5.1.6 | HMPREF1181_RS01675 | -
AMTH3A3CPT: S-adenosyl-L-methionine:S-adenosyl-L-methionine 3-amino-3-carboxypropyltransferase | 3 S-Adenosyl-L-methionine <-> 3 5-Methylthioadenosine + 4 H+ + Nicotianamine | cytosol | - | HMPREF1181_RS14120 or HMPREF1181_RS01560 | -
METSOXR1r: L-methionine-S-oxide reductase, reversible | L-Methionine Sulfoxide + Reduced thioredoxin <-> H2O + L-methionine + Oxidized thioredoxin | cytosol | 1.8.4.13, 1.8.4.14 | HMPREF1181_RS07780 | -
SLBSL: 3-sulfolactate bisulfite-lyase | 3-Sulfolactate <-> H+ + Pyruvate + Sulfite | cytosol | - | WP_005652687.1 or HMPREF1181_RS11190 | -
CYSS: cysteine synthase | O-Acetyl-L-serine + Hydrogen sulfide -> Acetate + L-cysteine + H+ | cytosol | 2.5.1.47 | 1073351.3.2953_5.peg or 1073351.3.314_5.peg | -
SHSL2: O-succinylhomoserine lyase (H2S), irreversible | Hydrogen sulfide + O-Succinyl-L-homoserine -> H+ + L-homocysteine + Succinate | cytosol | 4.2.99.9 | HMPREF1181_RS07820 or HMPREF1181_RS05290 | -
HSST: homoserine O-succinyltransferase | L-homoserine + Succinyl-CoA -> CoA + O-Succinyl-L-homoserine | cytosol | 2.3.1.46 | 1073351.3.21.peg | -
SERATi: Serine acetyltransferase (EC 2.3.1.30) | Acetyl-CoA + L-serine -> O-Acetyl-L-serine + CoA | cytosol | 2.3.1.30 | 1073351.3.3124_1.peg or 1073351.3.3136_3.peg or 1073351.3.315_1.peg | -
r0060: L-Serine Ammonia-Lyase Ec:4.3.1.17 | L-serine -> Ammonium + Pyruvate | cytosol | 4.3.1.17 | HMPREF1181_RS11755 and HMPREF1181_RS11755 | -

Genes: HMPREF1181_RS13900, HMPREF1181_RS01215, 1073351.3.1076.peg, 1073351.3.1610.peg, HMPREF1181_RS07820, HMPREF1181_RS05290, HMPREF1181_RS14120, HMPREF1181_RS01560, HMPREF1181_RS06410, 1073351.3.2953_5.peg, 1073351.3.314_5.peg, 1073351.3.1314_13.peg, 1073351.3.21.peg, HMPREF1181_RS01675, HMPREF1181_RS07780, HMPREF1181_RS04940, HMPREF1181_RS04655, WP_050759555.1, HMPREF1181_RS01210, 1073351.3.3124_1.peg, 1073351.3.3136_3.peg, 1073351.3.315_1.peg, WP_005652687.1, HMPREF1181_RS11190, HMPREF1181_RS11755